Pathway: Butanoate metabolism - Mycobacterium sp. djl-10
KEGG pathway myj00650
Organism: Mycobacterium sp. djl-10 (Prokaryotes > Bacteria > Actinomycetota > Mycobacterium)
The steps and any description are KEGG's general ones. This genome's genes are matched to them by orthology.
Only part of this genome's gene assignments is listed here.
Class: Metabolism > Carbohydrate metabolism

[GABA (gamma-Aminobutyrate) shunt (module M00027, partly present)]
1) L-Glutamate => 4-Aminobutanoate. L-Glutamate <=> 4-Aminobutanoate + CO2 (R00261, EC 4.1.1.15). Catalysed by glutamate decarboxylase: BCA37_08350.
2) 4-Aminobutanoate <=> Succinate semialdehyde. 4-Aminobutanoate + 2-Oxoglutarate <=> Succinate semialdehyde + L-Glutamate (R01648, EC 2.6.1.19). Catalysed by 4-aminobutyrate aminotransferase / (S)-3-amino-2-methylpropionate transaminase / 5-aminovalerate transaminase: BCA37_13625.
3) Succinate semialdehyde => Succinate. Reaction R00713 or R00714.

[Further reactions]
- Acetyl-CoA <=> Acetoacetyl-CoA. 2 Acetyl-CoA <=> CoA + Acetoacetyl-CoA (R00238, EC 2.3.1.9). Catalysed by acetyl-CoA C-acetyltransferase: BCA37_03160, BCA37_04340, BCA37_05490, BCA37_16245, BCA37_16805, BCA37_18230, BCA37_18950, BCA37_23015, BCA37_23620, BCA37_25000, BCA37_27300, BCA37_29420.
- (S)-3-Hydroxy-3-methylglutaryl-CoA => Acetoacetate + Acetyl-CoA. (S)-3-Hydroxy-3-methylglutaryl-CoA <=> Acetyl-CoA + Acetoacetate (R01360, EC 4.1.3.4). Catalysed by hydroxymethylglutaryl-CoA lyase: BCA37_10385.
- Succinate <=> Fumarate. Quinone + Succinate <=> Hydroquinone + Fumarate (R02164, EC 1.3.5.1). Catalysed by succinate dehydrogenase flavoprotein subunit: BCA37_08915, BCA37_27275; succinate dehydrogenase iron-sulfur subunit: BCA37_08910, BCA37_27280; succinate dehydrogenase cytochrome b subunit: BCA37_08925; succinate dehydrogenase membrane anchor subunit: BCA37_08920.
- Pyruvate => Acetyl-CoA. 2 Reduced ferredoxin + Acetyl-CoA + CO2 + 2 H+ <=> 2 Oxidized ferredoxin + Pyruvate + CoA (R01196, EC 1.2.7.11). Catalysed by 2-oxoglutarate/2-oxoacid ferredoxin oxidoreductase subunit alpha: BCA37_21930; 2-oxoglutarate/2-oxoacid ferredoxin oxidoreductase subunit beta: BCA37_21925.
- Crotonoyl-CoA <=> (S)-3-Hydroxybutanoyl-CoA. (S)-3-Hydroxybutanoyl-CoA <=> Crotonoyl-CoA + H2O (R03026, EC 4.2.1.17). Catalysed by enoyl-CoA hydratase: BCA37_11535, BCA37_14425, BCA37_22360, BCA37_25020; 3-hydroxyacyl-CoA dehydrogenase / enoyl-CoA hydratase / 3-hydroxybutyryl-CoA epimerase: BCA37_04345.
- (S)-3-Hydroxybutanoyl-CoA <=> Acetoacetyl-CoA. (S)-3-Hydroxybutanoyl-CoA + NAD+ <=> Acetoacetyl-CoA + NADH + H+ (R01975, EC 1.1.1.35). Catalysed by 3-hydroxyacyl-CoA dehydrogenase / enoyl-CoA hydratase / 3-hydroxybutyryl-CoA epimerase: BCA37_04345.
- (S)-3-Hydroxybutanoyl-CoA <=> (R)-3-Hydroxybutanoyl-CoA (R03276, EC 5.1.2.3). Catalysed by 3-hydroxyacyl-CoA dehydrogenase / enoyl-CoA hydratase / 3-hydroxybutyryl-CoA epimerase: BCA37_04345.
- Propane => Propan-2-ol. Propane + NADH + H+ + Oxygen <=> Propan-2-ol + NAD+ + H2O (R10702, EC 1.14.13.227). Catalysed by propane monooxygenase reductase component: BCA37_00315.
